# Glycerophospholipid metabolism - Methanothermobacter sp. CaT2
KEGG pathway metc00564
Organism: Methanothermobacter sp. CaT2 (Prokaryotes > Archaea > Methanobacteriota > Methanothermobacter)
Derived from the reference map by orthology, which does not show that the pathway is active here.
Class: Metabolism > Lipid metabolism

Reactions
Phosphatidylserine => Phosphatidylethanolamine. Phosphatidylserine <=> Phosphatidylethanolamine + CO2 (R02055, EC 4.1.1.65). Catalysed by phosphatidylserine decarboxylase: MTCT_0934.
sn-Glycerol 3-phosphate <=> Glycerone phosphate. sn-Glycerol 3-phosphate + NAD+ <=> Glycerone phosphate + NADH + H+ (R00842, EC 1.1.1.94). Catalysed by glycerol-3-phosphate dehydrogenase (NAD(P)+): MTCT_0310.
Glycerone phosphate => sn-Glycerol 1-phosphate. sn-Glycerol 1-phosphate + NAD+ <=> Glycerone phosphate + NADH + H+ (R05679, EC 1.1.1.261). Catalysed by glycerol-1-phosphate dehydrogenase [NAD(P)+]: MTCT_0534.
sn-Glycerol 1-phosphate => 3-(O-Geranylgeranyl)-sn-glycerol 1-phosphate. Geranylgeranyl diphosphate + sn-Glycerol 1-phosphate <=> Diphosphate + 3-(O-Geranylgeranyl)-sn-glycerol 1-phosphate (R04158, EC 2.5.1.41). Catalysed by phosphoglycerol geranylgeranyltransferase: MTCT_0480.
3-(O-Geranylgeranyl)-sn-glycerol 1-phosphate => 2,3-Bis-(O-geranylgeranyl)-sn-glycerol 1-phosphate. Geranylgeranyl diphosphate + 3-(O-Geranylgeranyl)-sn-glycerol 1-phosphate <=> Diphosphate + 2,3-Bis-(O-geranylgeranyl)-sn-glycerol 1-phosphate (R04520, EC 2.5.1.42). Catalysed by geranylgeranylglycerol-phosphate geranylgeranyltransferase: MTCT_0992.
2,3-Bis-(O-geranylgeranyl)-sn-glycerol 1-phosphate => CDP-2,3-bis-(O-geranylgeranyl)-sn-glycerol. CTP + 2,3-Bis-(O-geranylgeranyl)-sn-glycerol 1-phosphate <=> Diphosphate + CDP-2,3-bis-(O-geranylgeranyl)-sn-glycerol (R08966, EC 2.7.7.67). Catalysed by CDP-2,3-bis-(O-geranylgeranyl)-sn-glycerol synthase: MTCT_0746.
CDP-2,3-bis-(O-geranylgeranyl)-sn-glycerol => 2,3-Bis-(O-geranylgeranyl)-sn-glycero-1-phospho-L-serine. CDP-2,3-bis-(O-geranylgeranyl)-sn-glycerol + L-Serine <=> CMP + 2,3-Bis-(O-geranylgeranyl)-sn-glycero-1-phospho-L-serine (R10255, EC 2.7.8.38). Catalysed by archaetidylserine synthase: MTCT_0935.
Glycerone phosphate => sn-Glycerol 1-phosphate. sn-Glycerol 1-phosphate + NADP+ <=> Glycerone phosphate + NADPH + H+ (R05680, EC 1.1.1.261). Catalysed by glycerol-1-phosphate dehydrogenase [NAD(P)+]: MTCT_0534.
sn-Glycerol 3-phosphate <=> Glycerone phosphate. sn-Glycerol 3-phosphate + NADP+ <=> Glycerone phosphate + NADPH + H+ (R00844, EC 1.1.1.94). Catalysed by glycerol-3-phosphate dehydrogenase (NAD(P)+): MTCT_0310.
